MetaCyc:salicylate biosynthesis II in an organism or community that the file does not name
Subsystem of Model Exported from COBRA Toolbox (emilpaulitz/PCM), a genome-scale metabolic model of an organism or community that the file does not name. It holds 4 reactions and 2 genes.

reaction | equation | compartment | EC | gene rule | PMID
R01717_EXP_1: chorismate hydroxymutase | 2 H+, proton + Chorismate + 2.85024 prot_Q9M9V6 → Isochorismate | chloroplast | 5.4.4.2 | At1g18870 | -
R01717_REV_EXP_1: chorismate hydroxymutase (reversible) | Isochorismate + 9.62747 prot_Q9M9V6 → 2 H+, proton + Chorismate | chloroplast | 5.4.4.2 | At1g18870 | -
R01717_EXP_2: chorismate hydroxymutase | 2 H+, proton + Chorismate + 2.85887 prot_Q9S7H8 → Isochorismate | chloroplast | 5.4.4.2 | At1g74710 | -
R01717_REV_EXP_2: chorismate hydroxymutase (reversible) | Isochorismate + 9.65664 prot_Q9S7H8 → 2 H+, proton + Chorismate | chloroplast | 5.4.4.2 | At1g74710 | -

Genes: At1g18870, At1g74710